A KEGG organism pathway
Organism: Escherichia coli JJ1886 (Prokaryotes > Bacteria > Enterobacteria > Escherichia) (part 2 of 3)
The steps and any description are KEGG's general ones. This genome's genes are matched to them by orthology.

Reaction sequence 15
1) 3-Methyl-2-oxobutanoic acid + Acetyl-CoA <=> alpha-Isopropylmalate. alpha-Isopropylmalate + CoA <=> Acetyl-CoA + 3-Methyl-2-oxobutanoic acid + H2O (R01213, EC 2.3.3.13). Catalysed by 2-isopropylmalate synthase: P423_00395.
2) alpha-Isopropylmalate <=> (2R,3S)-3-Isopropylmalate. alpha-Isopropylmalate <=> 2-Isopropylmaleate + H2O (R03968, EC 4.2.1.33). Catalysed by 3-isopropylmalate/(R)-2-methylmalate dehydratase large subunit: P423_00385; 3-isopropylmalate/(R)-2-methylmalate dehydratase small subunit: leuD (P423_00380). Then: (2R,3S)-3-Isopropylmalate <=> 2-Isopropylmaleate + H2O (R04001, EC 4.2.1.33). Catalysed by 3-isopropylmalate/(R)-2-methylmalate dehydratase large subunit: P423_00385; 3-isopropylmalate/(R)-2-methylmalate dehydratase small subunit: leuD.
3) (2R,3S)-3-Isopropylmalate => 4-Methyl-2-oxopentanoate. (2R,3S)-3-Isopropylmalate + NAD+ <=> (2S)-2-Isopropyl-3-oxosuccinate + NADH + H+ (R04426, EC 1.1.1.85). Catalysed by 3-isopropylmalate dehydrogenase: P423_00390. Then: 4-Methyl-2-oxopentanoate + CO2 <=> (2S)-2-Isopropyl-3-oxosuccinate (R01652). Non-enzymatic.

Reaction sequence 16
1) D-Glucose 1-phosphate <=> dTDP-glucose. dTTP + D-Glucose 1-phosphate <=> Diphosphate + dTDP-glucose (R02328, EC 2.7.7.24). Catalysed by glucose-1-phosphate thymidylyltransferase: P423_11570, P423_20970.
2) dTDP-glucose <=> dTDP-4-oxo-6-deoxy-D-glucose. dTDP-glucose <=> dTDP-4-oxo-6-deoxy-D-glucose + H2O (R06513, EC 4.2.1.46). Catalysed by dTDP-glucose 4,6-dehydratase: P423_11580, P423_20965.
3) dTDP-4-oxo-6-deoxy-D-glucose <=> dTDP-4-dehydro-beta-L-rhamnose (R06514, EC 5.1.3.13). Catalysed by dTDP-4-dehydrorhamnose 3,5-epimerase: P423_11565.
4) dTDP-4-dehydro-beta-L-rhamnose <=> dTDP-L-rhamnose. dTDP-L-rhamnose + NADP+ <=> dTDP-4-dehydro-beta-L-rhamnose + NADPH + H+ (R02777, EC 1.1.1.133). Catalysed by dTDP-4-dehydrorhamnose reductase: P423_11575.

Reaction sequence 17
1) L-Lysine <=> N6-Hydroxy-L-lysine. L-Lysine + Oxygen + NADPH + H+ <=> N6-Hydroxy-L-lysine + NADP+ + H2O (R00448, EC 1.14.13.59). Catalysed by lysine N6-hydroxylase: P423_16375.
2) N6-Hydroxy-L-lysine <=> N6-Acetyl-N6-hydroxy-L-lysine. Acetyl-CoA + N6-Hydroxy-L-lysine <=> CoA + N6-Acetyl-N6-hydroxy-L-lysine (R03168, EC 2.3.1.102). Catalysed by acetyl CoA:N6-hydroxylysine acetyl transferase: P423_16365.
3) N6-Acetyl-N6-hydroxy-L-lysine + Citrate <=> N2-Citryl-N6-acetyl-N6-hydroxy-L-lysine. Citrate + N6-Acetyl-N6-hydroxy-L-lysine + ATP <=> N2-Citryl-N6-acetyl-N6-hydroxy-L-lysine + AMP + Diphosphate (R10090, EC 6.3.2.38). Catalysed by N2-citryl-N6-acetyl-N6-hydroxylysine synthase: P423_16360.
4) N2-Citryl-N6-acetyl-N6-hydroxy-L-lysine <=> Aerobactin. N2-Citryl-N6-acetyl-N6-hydroxy-L-lysine + N6-Acetyl-N6-hydroxy-L-lysine + ATP <=> Aerobactin + AMP + Diphosphate (R10091, EC 6.3.2.39). Catalysed by aerobactin synthase: P423_16370.

Reaction sequence 18
1) Chorismate <=> Prephenate (R01715, EC 5.4.99.5). Catalysed by chorismate mutase / prephenate dehydratase: pheA (P423_14200); chorismate mutase / prephenate dehydrogenase: tyrA (P423_14205).
2) Prephenate <=> Phenylpyruvate. Prephenate <=> Phenylpyruvate + H2O + CO2 (R01373, EC 4.2.1.51). Catalysed by chorismate mutase / prephenate dehydratase: pheA.
3) Phenylpyruvate <=> L-Phenylalanine. L-Phenylalanine + 2-Oxoglutarate <=> Phenylpyruvate + L-Glutamate (R00694, EC 2.6.1.1, 2.6.1.57, 2.6.1.9). Catalysed by aspartate aminotransferase: P423_05150; histidinol-phosphate aminotransferase: P423_11485; aromatic-amino-acid transaminase: P423_22510.

Reaction sequence 19
1) L-Serine <=> O-Acetyl-L-serine. L-Serine + Acetyl-CoA <=> O-Acetyl-L-serine + CoA (R00586, EC 2.3.1.30). Catalysed by serine O-acetyltransferase: cysE (P423_20050).
2) O-Acetyl-L-serine + Hydrogen sulfide <=> L-Cysteine. O-Acetyl-L-serine + Hydrogen sulfide <=> L-Cysteine + Acetate (R00897, EC 2.5.1.47). Catalysed by cysteine synthase: P423_13395.

Reaction sequence 20 (genes listed for only part of it)
1) Dimethylallyl diphosphate + Isopentenyl diphosphate <=> Geranyl diphosphate. Dimethylallyl diphosphate + Isopentenyl diphosphate <=> Diphosphate + Geranyl diphosphate (R01658, EC 2.5.1.1). Catalysed by farnesyl diphosphate synthase: P423_02140.
2) Geranyl diphosphate + Isopentenyl diphosphate <=> trans,trans-Farnesyl diphosphate. Geranyl diphosphate + Isopentenyl diphosphate <=> Diphosphate + trans,trans-Farnesyl diphosphate (R02003, EC 2.5.1.10). Catalysed by farnesyl diphosphate synthase: P423_02140.
3) trans,trans-Farnesyl diphosphate + Isopentenyl diphosphate <=> Geranylgeranyl diphosphate. Reaction R02061. No gene is listed for this step.

Reaction sequence 21 (genes listed for only part of it)
1) L-Aspartate <=> 4-Phospho-L-aspartate. Reaction R00480 (P423_22330, thrA, metL), as in step 1 of reaction sequence 13.
2) 4-Phospho-L-aspartate <=> L-Aspartate 4-semialdehyde. Reaction R02291 (P423_19125), as in step 2 of reaction sequence 13.
3) L-Aspartate 4-semialdehyde <=> (2S,4S)-4-Hydroxy-2,3,4,5-tetrahydrodipicolinate. L-Aspartate 4-semialdehyde + Pyruvate <=> (2S,4S)-4-Hydroxy-2,3,4,5-tetrahydrodipicolinate + H2O (R10147, EC 4.3.3.7). Catalysed by 4-hydroxy-tetrahydrodipicolinate synthase: P423_00330, P423_03335, P423_13660.
4) (2S,4S)-4-Hydroxy-2,3,4,5-tetrahydrodipicolinate <=> 2,3,4,5-Tetrahydrodipicolinate. 2,3,4,5-Tetrahydrodipicolinate + NAD+ + H2O <=> (2S,4S)-4-Hydroxy-2,3,4,5-tetrahydrodipicolinate + NADH + H+ (R04198, EC 1.17.1.8). Catalysed by 4-hydroxy-tetrahydrodipicolinate reductase: P423_00155. Alternatively: 2,3,4,5-Tetrahydrodipicolinate + NADP+ + H2O <=> (2S,4S)-4-Hydroxy-2,3,4,5-tetrahydrodipicolinate + NADPH + H+ (R04199, EC 1.17.1.8). Catalysed by 4-hydroxy-tetrahydrodipicolinate reductase: P423_00155.
5) 2,3,4,5-Tetrahydrodipicolinate <=> LL-2,6-Diaminoheptanedioate. Reaction R07613. No gene is listed for this step.
6) LL-2,6-Diaminoheptanedioate <=> meso-2,6-Diaminoheptanedioate (R02735, EC 5.1.1.7). Catalysed by diaminopimelate epimerase: dapF (P423_21085).
7) meso-2,6-Diaminoheptanedioate <=> L-Lysine. meso-2,6-Diaminoheptanedioate <=> L-Lysine + CO2 (R00451, EC 4.1.1.20). Catalysed by diaminopimelate decarboxylase: P423_15690.

Reaction sequence 22 (genes listed for only part of it)
1) Ammonia <=> L-Glutamine. ATP + L-Glutamate + Ammonia <=> ADP + Orthophosphate + L-Glutamine (R00253, EC 6.3.1.2). Catalysed by glutamine synthetase: glnA (P423_21490).
2) L-Glutamine <=> Carbamoyl phosphate. 2 ATP + L-Glutamine + HCO3- + H2O <=> 2 ADP + Orthophosphate + L-Glutamate + Carbamoyl phosphate (R00575, EC 6.3.5.5). Catalysed by carbamoyl-phosphate synthase large subunit: carB (P423_00165); carbamoyl-phosphate synthase small subunit: P423_00160.
3) Carbamoyl phosphate <=> L-Citrulline. Carbamoyl phosphate + L-Ornithine <=> Orthophosphate + L-Citrulline (R01398, EC 2.1.3.3). Catalysed by ornithine carbamoyltransferase: P423_23685.
4) L-Citrulline <=> N-(L-Arginino)succinate. ATP + L-Citrulline + L-Aspartate <=> AMP + Diphosphate + N-(L-Arginino)succinate (R01954, EC 6.3.4.5). Catalysed by argininosuccinate synthase: P423_17825.
5) N-(L-Arginino)succinate <=> L-Arginine. N-(L-Arginino)succinate <=> Fumarate + L-Arginine (R01086, EC 4.3.2.1). Catalysed by argininosuccinate lyase: P423_21960.
6) L-Arginine <=> CO2 + Ammonia. Reaction R13308. No gene is listed for this step.

Reaction sequence 23 (genes listed for only part of it)
1) D-Glucose 1-phosphate <=> ADP-glucose. ATP + D-Glucose 1-phosphate <=> Diphosphate + ADP-glucose (R00948, EC 2.7.7.27). Catalysed by glucose-1-phosphate adenylyltransferase: glgC (P423_19110).
2) ADP-glucose <=> Amylose. ADP-glucose + Amylose <=> ADP + Amylose (R02421, EC 2.4.1.21). Catalysed by starch synthase: glgA (P423_19105).
3) Amylose <=> Starch (R02110, EC 2.4.1.18). Catalysed by 1,4-alpha-glucan branching enzyme: P423_19120.
4) Starch <=> Maltodextrin. Reaction R11261. No gene is listed for this step.
5) Maltodextrin <=> 1-alpha-D-[(1->4)-alpha-D-Glucosyl](n-1)-alpha-D-glucopyranoside. Reaction R01824. No gene is listed for this step.
6) 1-alpha-D-[(1->4)-alpha-D-Glucosyl](n-1)-alpha-D-glucopyranoside <=> alpha,alpha-Trehalose. Reaction R11256. No gene is listed for this step.

Further reactions
  3-Oxo-OPC8-CoA <=> OPC6-CoA. OPC6-CoA + Acetyl-CoA <=> CoA + 3-Oxo-OPC8-CoA (R07891, EC 2.3.1.16). Catalysed by acetyl-CoA acyltransferase: fadI (P423_13040), fadA (P423_21365).
  3-Oxo-OPC6-CoA <=> OPC4-CoA. OPC4-CoA + Acetyl-CoA <=> CoA + 3-Oxo-OPC6-CoA (R07895, EC 2.3.1.16). Catalysed by acetyl-CoA acyltransferase: fadI, fadA.
  3-Oxo-OPC4-CoA <=> (+)-7-Isojasmonic acid CoA. (+)-7-Isojasmonic acid CoA + Acetyl-CoA <=> CoA + 3-Oxo-OPC4-CoA (R07899, EC 2.3.1.16). Catalysed by acetyl-CoA acyltransferase: fadI, fadA.
  Acetyl-CoA <=> Acetoacetyl-CoA. 2 Acetyl-CoA <=> CoA + Acetoacetyl-CoA (R00238, EC 2.3.1.16, 2.3.1.9). Catalysed by acetyl-CoA C-acetyltransferase: P423_12470, P423_15720; acetyl-CoA acyltransferase: fadI, fadA.
  trans-Anhydromevalonate 5-phosphate <=> Isopentenyl phosphate. trans-Anhydromevalonate 5-phosphate <=> Isopentenyl phosphate + CO2 (R12895, EC 4.1.1.126). Catalysed by flavin prenyltransferase: P423_12890.
  2-Phosphoglycolate <=> Glycolate. 2-Phosphoglycolate + H2O <=> Glycolate + Orthophosphate (R01334, EC 3.1.3.18). Catalysed by phosphoglycolate phosphatase: P423_18870.
  Glycolate + Oxygen <=> Glyoxylate + Hydrogen peroxide (R00475, EC 1.1.3.15). Catalysed by glycolate dehydrogenase FAD-linked subunit: P423_16805; glycolate dehydrogenase FAD-binding subunit: glcE (P423_16800); glycolate dehydrogenase iron-sulfur subunit: glcF (P423_16795).
  Hydrogen peroxide <=> Oxygen. 2 Hydrogen peroxide <=> Oxygen + 2 H2O (R00009, EC 1.11.1.6). Catalysed by catalase: katE (P423_09220).
  Glycine <=> L-Serine. 5,10-Methylenetetrahydrofolate + Glycine + H2O <=> Tetrahydrofolate + L-Serine (R00945, EC 2.1.2.1). Catalysed by glycine hydroxymethyltransferase: glyA (P423_13955).
  Hydroxypyruvate <=> D-Glycerate. D-Glycerate + NAD+ <=> Hydroxypyruvate + NADH + H+ (R01388, EC 1.1.1.81). Catalysed by glyoxylate/hydroxypyruvate/2-ketogluconate reductase: P423_19780; glyoxylate/hydroxypyruvate reductase: ghrA (P423_05580).
  Hydroxypyruvate <=> D-Glycerate. D-Glycerate + NADP+ <=> Hydroxypyruvate + NADPH + H+ (R01392, EC 1.1.1.79, 1.1.1.81). Catalysed by glyoxylate/hydroxypyruvate/2-ketogluconate reductase: P423_19780; glyoxylate/hydroxypyruvate reductase: ghrA.
  Glycine <=> Ammonia. Glycine + Tetrahydrofolate + NAD+ <=> 5,10-Methylenetetrahydrofolate + Ammonia + CO2 + NADH + H+ (R01221, EC 1.4.1.27). Catalysed by glycine cleavage system P protein (glycine dehydrogenase): P423_15930; dihydrolipoyl dehydrogenase: P423_00625, P423_22525; glycine cleavage system T protein (aminomethyltransferase): gcvT (P423_15940); glycine cleavage system H protein: P423_15935.
  3,4-Dihydroxy-L-phenylalanine <=> 4,5-seco-Dopa. 3,4-Dihydroxy-L-phenylalanine + Oxygen <=> 4,5-seco-Dopa (R08836, EC 1.13.11.-). Catalysed by 4,5-DOPA dioxygenase extradiol: P423_17195.
  D-Fructose 6-phosphate <=> D-Mannose 6-phosphate. D-Mannose 6-phosphate <=> D-Fructose 6-phosphate (R00772, EC 5.3.1.8). Catalysed by mannose-6-phosphate isomerase: P423_08635.
  D-Mannose 6-phosphate <=> D-Mannose 1-phosphate (R01818, EC 5.4.2.8). Catalysed by phosphomannomutase: P423_11615.
  D-Mannose 1-phosphate <=> GDP-mannose. GTP + D-Mannose 1-phosphate <=> Diphosphate + GDP-mannose (R00885, EC 2.7.7.13). Catalysed by mannose-1-phosphate guanylyltransferase: cpsB (P423_11625).
  Anthraniloyl-CoA <=> 2-Methylquinolin-4-ol. Anthraniloyl-CoA + 2 Malonyl-CoA <=> 2-Methylquinolin-4-ol + 3 CO2 + 3 CoA (R12049, EC 2.3.1.-). Catalysed by acyl carrier protein: acpP (P423_05885), P423_16825.
  Indoleglycerol phosphate <=> Indole. Indoleglycerol phosphate <=> Indole + D-Glyceraldehyde 3-phosphate (R02340, EC 4.2.1.20). Catalysed by tryptophan synthase alpha chain: P423_07445; tryptophan synthase beta chain: P423_07450.
  L-Methionine <=> S-Adenosyl-L-methionine. Orthophosphate + Diphosphate + S-Adenosyl-L-methionine <=> ATP + L-Methionine + H2O (R00177, EC 2.5.1.6). Catalysed by S-adenosylmethionine synthetase: P423_16135.
  Prephenate <=> L-Arogenate. Oxaloacetate + L-Arogenate <=> L-Aspartate + Prephenate (R01731, EC 2.6.1.57). Catalysed by aromatic-amino-acid transaminase: P423_22510.
  L-Arogenate <=> L-Phenylalanine. L-Arogenate <=> L-Phenylalanine + H2O + CO2 (R00691, EC 4.2.1.51). Catalysed by chorismate mutase / prephenate dehydratase: pheA.
  L-Lysine <=> Cadaverine. L-Lysine <=> Cadaverine + CO2 (R00462, EC 4.1.1.18). Catalysed by lysine decarboxylase: P423_00990, P423_23025.
  L-Glutamate + L-Cysteine => gamma-L-Glutamyl-L-cysteine. ATP + L-Glutamate + L-Cysteine <=> ADP + Orthophosphate + gamma-L-Glutamyl-L-cysteine (R00894, EC 6.3.2.2). Catalysed by glutamate---cysteine ligase: P423_14720.
  trans,trans-Farnesyl diphosphate <=> di-trans,poly-cis-Undecaprenyl diphosphate. trans,trans-Farnesyl diphosphate + 8 Isopentenyl diphosphate <=> di-trans,poly-cis-Undecaprenyl diphosphate + 8 Diphosphate (R06447, EC 2.5.1.31). Catalysed by undecaprenyl diphosphate synthase: P423_00930.
  trans,trans-Farnesyl diphosphate <=> all-trans-Octaprenyl diphosphate. trans,trans-Farnesyl diphosphate + 5 Isopentenyl diphosphate <=> all-trans-Octaprenyl diphosphate + 5 Diphosphate (R09248, EC 2.5.1.90). Catalysed by octaprenyl-diphosphate synthase: P423_17900.
  Acyl-carrier protein + Malonyl-CoA <=> Malonyl-[acyl-carrier protein]. Malonyl-CoA + Acyl-carrier protein <=> CoA + Malonyl-[acyl-carrier protein] (R01626, EC 2.3.1.39). Catalysed by [acyl-carrier-protein] S-malonyltransferase: P423_05875.
  Acetyl-CoA <=> Malonyl-CoA. ATP + Acetyl-CoA + HCO3- <=> ADP + Orthophosphate + Malonyl-CoA (R00742, EC 6.4.1.2). Catalysed by acetyl-CoA carboxylase, biotin carboxylase subunit: P423_18210; acetyl-CoA carboxylase carboxyl transferase subunit alpha: P423_00985; acetyl-CoA carboxylase carboxyl transferase subunit beta: P423_12915; acetyl-CoA carboxylase biotin carboxyl carrier protein: P423_18205.
  Acetate <=> Acetyl-CoA. ATP + Acetate + CoA <=> AMP + Diphosphate + Acetyl-CoA (R00235, EC 6.2.1.1). Catalysed by acetyl-CoA synthetase: P423_22640.
  Propanoyl-CoA + Acetyl-CoA <=> 2-Methylacetoacetyl-CoA. Propanoyl-CoA + Acetyl-CoA <=> CoA + 2-Methylacetoacetyl-CoA (R00927, EC 2.3.1.16). Catalysed by acetyl-CoA acyltransferase: fadI, fadA.
  cis-beta-D-Glucosyl-2-hydroxycinnamate <=> cis-2-Hydroxycinnamate. cis-beta-D-Glucosyl-2-hydroxycinnamate + H2O <=> cis-2-Hydroxycinnamate + D-Glucose (R04998, EC 3.2.1.21). Catalysed by beta-glucosidase: P423_12010.
  Acetaldehyde <=> Acetate. Acetaldehyde + NADP+ + H2O <=> Acetate + NADPH + H+ (R00711, EC 1.2.1.-). Catalysed by aldehyde dehydrogenase: P423_19955.
  Malonyl-CoA <=> Dodecanoyl-[acyl-carrier protein]. Malonyl-CoA + Acetyl-CoA <=> Dodecanoyl-[acyl-carrier protein] (R11671). Catalysed by 3-oxoacyl-[acyl-carrier protein] reductase: fabG (P423_05880); enoyl-[acyl-carrier protein] reductase I: P423_07610; [acyl-carrier-protein] S-malonyltransferase: P423_05875.
  L-Aspartate <=> Oxaloacetate. L-Aspartate + 2-Oxoglutarate <=> Oxaloacetate + L-Glutamate (R00355, EC 2.6.1.1). Catalysed by aspartate aminotransferase: P423_05150.
  Oxaloacetate <=> Phosphoenolpyruvate. ATP + Oxaloacetate <=> ADP + Phosphoenolpyruvate + CO2 (R00341, EC 4.1.1.49). Catalysed by phosphoenolpyruvate carboxykinase (ATP): P423_18970.
  Phosphoenolpyruvate + Glycerone <=> Pyruvate + Glycerone phosphate (R01012, EC 2.7.1.121). Catalysed by phosphoenolpyruvate---glycerone phosphotransferase subunit DhaK: P423_06640.
  Pyruvate <=> Phosphoenolpyruvate. ATP + Pyruvate + H2O <=> AMP + Phosphoenolpyruvate + Orthophosphate (R00199, EC 2.7.9.2). Catalysed by pyruvate, water dikinase: P423_09085.
  Pyruvate <=> Phosphoenolpyruvate. ATP + Pyruvate <=> ADP + Phosphoenolpyruvate (R00200, EC 2.7.1.40). Catalysed by pyruvate kinase: P423_08955, P423_09840.
  Pyruvate <=> Acetyl-CoA. Pyruvate + CoA + NAD+ <=> Acetyl-CoA + CO2 + NADH + H+ (R00209, EC 1.2.1.104). Catalysed by pyruvate dehydrogenase E1 component: aceE (P423_00615); dihydrolipoyl dehydrogenase: P423_00625, P423_22525; pyruvate dehydrogenase E2 component (dihydrolipoyllysine-residue acetyltransferase): aceF (P423_00620).
  Pyruvate <=> Acetyl-CoA. 2 Reduced ferredoxin + Acetyl-CoA + CO2 + 2 H+ <=> 2 Oxidized ferredoxin + Pyruvate + CoA (R01196, EC 1.2.7.1). Catalysed by pyruvate-ferredoxin/flavodoxin oxidoreductase: P423_07900.
  4-Coumarate <=> 4-Hydroxystyrene. 4-Coumarate <=> 4-Hydroxystyrene + CO2 (R02952, EC 4.1.1.102). Catalysed by flavin prenyltransferase: P423_12890.
  Sinapyl alcohol <=> Syringyl lignin (R03919, EC 1.11.1.21). Catalysed by catalase-peroxidase: P423_21870.
  L-Tyrosine <=> 3-(4-Hydroxyphenyl)pyruvate. L-Tyrosine + 2-Oxoglutarate <=> 3-(4-Hydroxyphenyl)pyruvate + L-Glutamate (R00734, EC 2.6.1.1, 2.6.1.57, 2.6.1.9). Catalysed by aspartate aminotransferase: P423_05150; histidinol-phosphate aminotransferase: P423_11485; aromatic-amino-acid transaminase: P423_22510.
  Coniferyl alcohol <=> Guaiacyl lignin (R02596, EC 1.11.1.21). Catalysed by catalase-peroxidase: P423_21870.
  4-Coumaryl alcohol <=> p-Hydroxyphenyl lignin (R04007, EC 1.11.1.21). Catalysed by catalase-peroxidase: P423_21870.
  Dimethylallyl diphosphate <=> tRNA containing 6-isopentenyladenosine. Dimethylallyl diphosphate + tRNA adenine <=> Diphosphate + tRNA containing 6-isopentenyladenosine (R01122, EC 2.5.1.75). Catalysed by tRNA dimethylallyltransferase: miaA (P423_23230).
  Dimethylallyl diphosphate <=> 1-Hydroxy-2-methyl-2-butenyl 4-diphosphate. Dimethylallyl diphosphate + 2 Oxidized ferredoxin + H2O <=> 1-Hydroxy-2-methyl-2-butenyl 4-diphosphate + 2 Reduced ferredoxin + 2 H+ (R08210, EC 1.17.7.4). Catalysed by 4-hydroxy-3-methylbut-2-en-1-yl diphosphate reductase: ispH.
  Menaquinone <=> Menaquinol. Menaquinone + H+ + NADH <=> Menaquinol + NAD+ (R02964, EC 1.6.5.2). Catalysed by NAD(P)H dehydrogenase (quinone): P423_05460, P423_15020; NAD(P)H dehydrogenase (quinone): P423_23475.
  Isochorismate <=> (2S,3S)-2,3-Dihydro-2,3-dihydroxybenzoate. Isochorismate + H2O <=> (2S,3S)-2,3-Dihydro-2,3-dihydroxybenzoate + Pyruvate (R03037, EC 3.3.2.1). Catalysed by bifunctional isochorismate lyase / aryl carrier protein: P423_02920.
  (2S,3S)-2,3-Dihydro-2,3-dihydroxybenzoate <=> 2,3-Dihydroxybenzoate. (2S,3S)-2,3-Dihydro-2,3-dihydroxybenzoate + NAD+ <=> 2,3-Dihydroxybenzoate + NADH + H+ (R01505, EC 1.3.1.28). Catalysed by 2,3-dihydro-2,3-dihydroxybenzoate dehydrogenase: P423_02925.
  2,3-Dihydroxybenzoate <=> Enterochelin. 6 ATP + 3 2,3-Dihydroxybenzoate + 3 L-Serine <=> Enterochelin + 6 AMP + 6 Diphosphate (R07644, EC 6.3.2.14). Catalysed by bifunctional isochorismate lyase / aryl carrier protein: P423_02920; enterobactin synthetase component D / holo-[acyl-carrier protein] synthase: P423_02855; 2,3-dihydroxybenzoate---[aryl-carrier protein] ligase: entE (P423_02915); L-serine---[L-seryl-carrier protein] ligase: entF (P423_02875).
  Isochorismate <=> Salicylate. Isochorismate <=> Salicylate + Pyruvate (R06602, EC 4.2.99.21). Catalysed by salicylate synthetase: P423_11035.
  Phylloquinol <=> Phylloquinone. Phylloquinone + NADH + H+ <=> Phylloquinol + NAD+ (R03816, EC 1.6.5.2). Catalysed by NAD(P)H dehydrogenase (quinone): P423_05460, P423_15020; NAD(P)H dehydrogenase (quinone): P423_23475.
  Diacetyl <=> (S)-Acetoin. Diacetyl + NADH + H+ <=> (S)-Acetoin + NAD+ (R09078, EC 1.1.1.304). Catalysed by meso-butanediol dehydrogenase / (S,S)-butanediol dehydrogenase / diacetyl reductase: P423_02810.
  L-Valine <=> 3-Methyl-2-oxobutanoic acid. L-Valine + Pyruvate <=> 3-Methyl-2-oxobutanoic acid + L-Alanine (R01215, EC 2.6.1.66). Catalysed by valine--pyruvate aminotransferase: avtA (P423_19875); alanine-synthesizing transaminase: P423_12785.
  2-Oxoglutarate <=> Succinyl-CoA. 2-Oxoglutarate + CoA + NAD+ <=> Succinyl-CoA + CO2 + NADH + H+ (R08549, EC 1.2.1.105). Catalysed by 2-oxoglutarate dehydrogenase E1 component: P423_03570, P423_22515; dihydrolipoyl dehydrogenase: P423_00625, P423_22525; 2-oxoglutarate dehydrogenase E2 component (dihydrolipoamide succinyltransferase): P423_03575, P423_22520.
  L-Glutamate <=> 2-Oxoglutarate. 2 L-Glutamate + NADP+ <=> L-Glutamine + 2-Oxoglutarate + NADPH + H+ (R00114, EC 1.4.1.13). Catalysed by glutamate synthase (NADPH) large chain: gltB (P423_18030); glutamate synthase (NADPH) small chain: P423_18035.
  L-Glutamate <=> L-Glutamyl 5-phosphate. ATP + L-Glutamate <=> ADP + L-Glutamyl 5-phosphate (R00239, EC 2.7.2.11). Catalysed by glutamate 5-kinase: P423_01465.
  L-Glutamate <=> N-Acetyl-L-glutamate. Acetyl-CoA + L-Glutamate <=> CoA + N-Acetyl-L-glutamate (R00259, EC 2.3.1.1). Catalysed by amino-acid N-acetyltransferase: P423_15590.
  N-Acetyl-L-glutamate <=> N-Acetyl-L-glutamate 5-phosphate. ATP + N-Acetyl-L-glutamate <=> ADP + N-Acetyl-L-glutamate 5-phosphate (R02649, EC 2.7.2.8). Catalysed by acetylglutamate kinase: P423_21955.
  Uroporphyrinogen I <=> Coproporphyrinogen I. Uroporphyrinogen I <=> Coproporphyrinogen I + 4 CO2 (R04972, EC 4.1.1.37). Catalysed by uroporphyrinogen decarboxylase: hemE.
  Heme <=> Heme O. Heme + H2O + trans,trans-Farnesyl diphosphate <=> Heme O + Diphosphate (R07411, EC 2.5.1.141). Catalysed by heme o synthase: P423_02175.
  3-Phospho-D-glycerate <=> 3-Phospho-D-glyceroyl phosphate. ATP + 3-Phospho-D-glycerate <=> ADP + 3-Phospho-D-glyceroyl phosphate (R01512, EC 2.7.2.3). Catalysed by phosphoglycerate kinase: P423_16025.
  3-Phospho-D-glycerate <=> 3-Phosphonooxypyruvate. 3-Phospho-D-glycerate + NAD+ <=> 3-Phosphonooxypyruvate + NADH + H+ (R01513, EC 1.1.1.95). Catalysed by D-3-phosphoglycerate dehydrogenase / 2-oxoglutarate reductase: P423_15560, P423_15975.
  L-Serine <=> Pyruvate. L-Serine <=> Pyruvate + Ammonia (R00220, EC 4.3.1.17, 4.3.1.19). Catalysed by L-serine dehydratase: P423_09620, P423_15295, P423_17555; threonine dehydratase: P423_17580, P423_20890.
  L-Serine <=> O-Phospho-L-serine. O-Phospho-L-serine + H2O <=> L-Serine + Orthophosphate (R00582, EC 3.1.3.3). Catalysed by phosphoserine phosphatase: serB (P423_24920).
  O-Phospho-L-serine <=> 3-Phosphonooxypyruvate. O-Phospho-L-serine + 2-Oxoglutarate <=> 3-Phosphonooxypyruvate + L-Glutamate (R04173, EC 2.6.1.52). Catalysed by phosphoserine aminotransferase: P423_04755.
  L-Cystathionine <=> L-Homocysteine. L-Cystathionine + H2O <=> L-Homocysteine + Ammonia + Pyruvate (R01286, EC 4.4.1.13). Catalysed by cysteine-S-conjugate beta-lyase: P423_16970; cysteine-S-conjugate beta-lyase: P423_08675, P423_15570.
  L-Homocysteine <=> L-Methionine. 5-Methyltetrahydrofolate + L-Homocysteine <=> Tetrahydrofolate + L-Methionine (R00946, EC 2.1.1.13). Catalysed by 5-methyltetrahydrofolate--homocysteine methyltransferase: metH (P423_22260).
  2-(2'-Methylthio)ethylmalic acid <=> 3-(2'-Methylthio)ethylmalic acid (R08620, EC 4.2.1.170). Catalysed by 3-isopropylmalate/(R)-2-methylmalate dehydratase large subunit: P423_00385.
  2-Oxo-5-methylthiopentanoic acid <=> Homomethionine. 2-Oxo-5-methylthiopentanoic acid + L-Amino acid <=> Homomethionine + 2-Oxo acid (R08622, EC 2.6.1.-). Catalysed by branched-chain amino acid aminotransferase: P423_20880.
  L-Homocysteine <=> L-Methionine. 5-Methyltetrahydropteroyltri-L-glutamate + L-Homocysteine <=> Tetrahydropteroyltri-L-glutamate + L-Methionine (R04405, EC 2.1.1.14). Catalysed by 5-methyltetrahydropteroyltriglutamate--homocysteine methyltransferase: P423_21195.
  D-Glycerate <=> 2-Phospho-D-glycerate. D-Glycerate + ATP <=> 2-Phospho-D-glycerate + ADP (R08572, EC 2.7.1.165). Catalysed by glycerate 2-kinase: P423_02615, P423_17595.
  2-Phospho-D-glycerate <=> Phosphoenolpyruvate. 2-Phospho-D-glycerate <=> Phosphoenolpyruvate + H2O (R00658, EC 4.2.1.11). Catalysed by enolase 1/2/3: eno (P423_15210).
  2-Phospho-D-glycerate <=> 3-Phospho-D-glycerate (R01518, EC 5.4.2.11, 5.4.2.12). Catalysed by 2,3-bisphosphoglycerate-dependent phosphoglycerate mutase: gpmA (P423_03730); 2,3-bisphosphoglycerate-independent phosphoglycerate mutase: P423_20075; 2,3-bisphosphoglycerate-dependent phosphoglycerate mutase: P423_24955.
  Ammonia <=> Carbamoyl phosphate. ATP + Ammonia + HCO3- <=> ADP + Carbamoyl phosphate + H2O (R00150, EC 2.7.2.2). Catalysed by carbamate kinase: P423_01740, P423_15780, P423_21235.
  Ammonia <=> L-Glutamine. L-Glutamine + H2O <=> L-Glutamate + Ammonia (R00256, EC 3.5.1.2, 6.3.5.5). Catalysed by glutaminase: P423_02480, P423_08370; carbamoyl-phosphate synthase large subunit: carB; carbamoyl-phosphate synthase small subunit: P423_00160.
  L-Proline <=> (S)-1-Pyrroline-5-carboxylate. L-Proline + NAD+ <=> (S)-1-Pyrroline-5-carboxylate + NADH + H+ (R01248, EC 1.5.1.2). Catalysed by pyrroline-5-carboxylate reductase: P423_01965.
  L-Proline <=> (S)-1-Pyrroline-5-carboxylate. L-Proline + NADP+ <=> (S)-1-Pyrroline-5-carboxylate + NADPH + H+ (R01251, EC 1.5.1.2). Catalysed by pyrroline-5-carboxylate reductase: P423_01965.
  L-Proline <=> (S)-1-Pyrroline-5-carboxylate. L-Proline + Quinone <=> (S)-1-Pyrroline-5-carboxylate + Hydroquinone (R01253, EC 1.5.5.2). Catalysed by RHH-type transcriptional regulator, proline utilization regulon repressor / proline dehydrogenase / delta 1-pyrroline-5-carboxylate dehydrogenase: putA (P423_05510).
  ATP + Glycerol <=> ADP + sn-Glycerol 3-phosphate (R00847, EC 2.7.1.30). Catalysed by glycerol kinase: glpK (P423_02835), glpK (P423_21775).
  Links Glycerol and Glycerone. Glycerol + NAD+ <=> Glycerone + NADH + H+ (R01034, EC 1.1.1.6). Catalysed by glycerol dehydrogenase: gldA (P423_21890).
  Phosphatidate <=> CDP-diacylglycerol. CDP-diacylglycerol + H2O <=> CMP + Phosphatidate (R01797, EC 3.6.1.26). Catalysed by CDP-diacylglycerol pyrophosphatase: P423_21735.
  CDP-diacylglycerol <=> Phosphatidylserine. CDP-diacylglycerol + L-Serine <=> CMP + Phosphatidylserine (R01800, EC 2.7.8.8). Catalysed by CDP-diacylglycerol---serine O-phosphatidyltransferase: pssA (P423_14135).
  Phosphatidylserine <=> Phosphatidylethanolamine. Phosphatidylserine <=> Phosphatidylethanolamine + CO2 (R02055, EC 4.1.1.65). Catalysed by phosphatidylserine decarboxylase: psd (P423_23175).
  Phosphatidate <=> CDP-diacylglycerol. CTP + Phosphatidate <=> Diphosphate + CDP-diacylglycerol (R01799, EC 2.7.7.41). Catalysed by phosphatidate cytidylyltransferase: cdsA (P423_00935).
  Phosphatidate <=> 1-Acyl-sn-glycerol 3-phosphate. Phosphatidate + CoA <=> 1-Acyl-sn-glycerol 3-phosphate + Acyl-CoA (R02241, EC 2.3.1.51). Catalysed by 1-acyl-sn-glycerol-3-phosphate acyltransferase: P423_17050.
  1,2-Diacyl-sn-glycerol <=> Phosphatidate. ATP + 1,2-Diacyl-sn-glycerol <=> ADP + Phosphatidate (R02240, EC 2.7.1.107). Catalysed by diacylglycerol kinase (ATP): P423_22425.
  Phosphatidylcholine <=> (9Z,12Z,15Z)-Octadecatrienoic acid. Phosphatidylcholine + H2O <=> 1-Acyl-sn-glycero-3-phosphocholine + (9Z,12Z,15Z)-Octadecatrienoic acid (R07859, EC 3.1.1.4). Catalysed by phospholipase A1/A2: P423_21150.
  Phosphatidylcholine <=> (9Z,12Z,15Z)-Octadecatrienoic acid. Phosphatidylcholine + H2O <=> 2-Acyl-sn-glycero-3-phosphocholine + (9Z,12Z,15Z)-Octadecatrienoic acid (R07860, EC 3.1.1.32). Catalysed by phospholipase A1/A2: P423_21150.
  ADP <=> ATP. ATP + NDP <=> ADP + Nucleoside triphosphate (R00331, EC 2.7.4.6). Catalysed by nucleoside-diphosphate kinase: P423_13820.
  L-Glutamate 5-semialdehyde <=> L-Glutamyl 5-phosphate. L-Glutamate 5-semialdehyde + Orthophosphate + NADP+ <=> L-Glutamyl 5-phosphate + NADPH + H+ (R03313, EC 1.2.1.41). Catalysed by glutamate-5-semialdehyde dehydrogenase: P423_01470.
  N-Acetyl-L-glutamate 5-semialdehyde <=> N-Acetyl-L-glutamate 5-phosphate. N-Acetyl-L-glutamate 5-semialdehyde + Orthophosphate + NADP+ <=> N-Acetyl-L-glutamate 5-phosphate + NADPH + H+ (R03443, EC 1.2.1.38). Catalysed by N-acetyl-gamma-glutamyl-phosphate reductase: P423_21950.

Name of this pathway: Biosynthesis of secondary metabolites - Escherichia coli JJ1886
KEGG pathway ecoj01110
